iMK_draft06 (jdtibochab/sensitivityAnalysis): Fatty acid degradation, mitochondria
Organism: an organism or community that the file does not name
125 reactions and 41 genes.
The model file names no subsystems; reactions are grouped by the subsystem or pathway that their identifiers have in BiGG, VMH, KEGG or MetaCyc, so a group may be only a fragment of its pathway.

- 2 Hydrogen peroxide => 2 H2O + O2 in the peroxisome/glyoxysome. Catalase A  peroxisomal (EC 1.11.1.21, 1.11.1.6), encoded by CylT005000-RA or CylT005003-RA or CylT007229-RA or CylT008810-RA or CylT011313-RA or CylT013095-RA or CylT022379-RA. Reaction included by getModelFromHomology
- FAD + Lignocericyl coenzyme A => (2E)-tetracosenoyl-CoA + FADH2 in the peroxisome/glyoxysome. Acyl-CoA oxidase (24:0), encoded by CylT008533-RA. Reaction included by getModelFromHomology
- (2E)-tetracosenoyl-CoA + H2O => 3-hydroxytetracosanoyl-CoA in the peroxisome/glyoxysome. Enoyl-CoA hydratase (24:1(2E)), encoded by CylT003324-RA. Reaction included by getModelFromHomology
- 3-hydroxytetracosanoyl-CoA + NAD+ => 3-oxo-tetracosanoyl-CoA + H+ + NADH in the peroxisome/glyoxysome. 3-hydroxacyl-CoA dehydrogenase (24:0), encoded by CylT003324-RA. Reaction included by getModelFromHomology
- 3-oxo-tetracosanoyl-CoA + CoA => Acetyl-CoA + Docosanoyl-CoA in the peroxisome/glyoxysome. Beta-ketoacyl CoA thiolase (24:0), encoded by CylT016500-RA. Reaction included by getModelFromHomology
- Docosanoyl-CoA + FAD => (2E)-docosenoyl-CoA + FADH2 in the peroxisome/glyoxysome. Acyl-CoA oxidase (22:0), encoded by CylT008533-RA. Reaction included by getModelFromHomology
- (2E)-docosenoyl-CoA + H2O => 3-hydroxydocosanoyl-CoA in the peroxisome/glyoxysome. Enoyl-CoA hydratase (22:1(2E)), encoded by CylT003324-RA. Reaction included by getModelFromHomology
- 3-hydroxydocosanoyl-CoA + NAD+ => 3-oxo-docosanoyl-CoA + H+ + NADH in the peroxisome/glyoxysome. 3-hydroxacyl-CoA dehydrogenase (22:0), encoded by CylT003324-RA. Reaction included by getModelFromHomology
- 3-oxo-docosanoyl-CoA + CoA => Acetyl-CoA + Arachidyl coenzyme A in the peroxisome/glyoxysome. Beta-ketoacyl CoA thiolase (22:0), encoded by CylT016500-RA. Reaction included by getModelFromHomology
- Arachidyl coenzyme A + FAD => (2E)-eicosenoyl-CoA + FADH2 in the peroxisome/glyoxysome. Acyl-CoA oxidase (20:0), encoded by CylT008533-RA. Reaction included by getModelFromHomology
- (2E)-eicosenoyl-CoA + H2O => 3-hydroxyeicosanoyl-CoA in the peroxisome/glyoxysome. Enoyl-CoA hydratase (20:1(2E)), encoded by CylT003324-RA. Reaction included by getModelFromHomology
- 3-hydroxyeicosanoyl-CoA + NAD+ => 3-oxo-eicosanoyl-CoA + H+ + NADH in the peroxisome/glyoxysome. 3-hydroxacyl-CoA dehydrogenase (20:0), encoded by CylT003324-RA. Reaction included by getModelFromHomology
- 3-oxo-eicosanoyl-CoA + CoA => Acetyl-CoA + Octadecanoyl-coa in the peroxisome/glyoxysome. Beta-ketoacyl CoA thiolase (20:0), encoded by CylT016500-RA. Reaction included by getModelFromHomology
- FAD + Octadecanoyl-coa => FADH2 + Trans-Octadec-2-enoyl-CoA in the peroxisome/glyoxysome. Acyl-CoA oxidase (18:0), encoded by CylT008533-RA. Reaction included by getModelFromHomology
- H2O + Trans-Octadec-2-enoyl-CoA => (S)-3-Hydroxyoctadecanoyl-CoA in the peroxisome/glyoxysome. 3 hydroxyacyl CoA dehydratase  3 hydroxyoctadecanoyl CoA   peroxisomal (EC 4.2.1.134, 4.2.1.17), encoded by CylT003324-RA. Reaction included by getModelFromHomology
- 3-Oxooctadecanoyl-CoA + H+ + NADH => (S)-3-Hydroxyoctadecanoyl-CoA + NAD+ in the peroxisome/glyoxysome. 3 hydroxyacyl CoA dehydrogenase  3 oxooctadecanoyl CoA   peroxisomal (EC 1.1.1.35), encoded by CylT003324-RA. Reaction included by getModelFromHomology
- 3-Oxooctadecanoyl-CoA + CoA => Acetyl-CoA + Palmitoyl-CoA (n-C16:0CoA) in the peroxisome/glyoxysome. Acetyl CoA acyltransferase  hexadecanoyl CoA   peroxisomal, encoded by CylT016500-RA. Reaction included by getModelFromHomology
- FAD + Palmitoyl-CoA (n-C16:0CoA) => FADH2 + Trans-Hexadec-2-enoyl-CoA in the peroxisome/glyoxysome. Palmitoyl-CoA:oxygen 2-oxidoreductase (EC 1.3.3.6, 1.3.8.7, 1.3.8.8, 1.3.8.9, 1.3.99.-, 1.3.99.3), encoded by CylT008533-RA. Reaction included by getModelFromHomology
- H2O + Trans-Hexadec-2-enoyl-CoA => (S)-3-Hydroxyhexadecanoyl-CoA in the peroxisome/glyoxysome. 3 hydroxyacyl CoA dehydratase  3 hydroxyhexadecanoyl CoA   peroxisomal (EC 4.2.1.17, 4.2.1.74), encoded by CylT003324-RA. Reaction included by getModelFromHomology
- 3-Oxohexadecanoyl-CoA + H+ + NADH => (S)-3-Hydroxyhexadecanoyl-CoA + NAD+ in the peroxisome/glyoxysome. 3 hydroxyacyl CoA dehydrogenase  3 oxohexadecanoyl CoA   peroxisomal (EC 1.1.1.211, 1.1.1.35), encoded by CylT003324-RA. Reaction included by getModelFromHomology
- 3-Oxohexadecanoyl-CoA + CoA => Acetyl-CoA + Tetradecanoyl-CoA (n-C14:0CoA) in the peroxisome/glyoxysome. Acetyl CoA acyltransferase  tetradecanoyl CoA   peroxisomal (EC 2.3.1.155, 2.3.1.16, 2.3.1.9), encoded by CylT016500-RA. Reaction included by getModelFromHomology
- FAD + Tetradecanoyl-CoA (n-C14:0CoA) => FADH2 + Trans-Tetradec-2-enoyl-CoA in the peroxisome/glyoxysome. Tetradecanoyl-CoA:(acceptor) 2,3-oxidoreductase (EC 1.3.3.6, 1.3.8.7, 1.3.8.8, 1.3.8.9, 1.3.99.-, 1.3.99.3), encoded by CylT008533-RA. Reaction included by getModelFromHomology
- H2O + Trans-Tetradec-2-enoyl-CoA => (S)-3-Hydroxytetradecanoyl-CoA in the peroxisome/glyoxysome. 3 hydroxyacyl CoA dehydratase  3 hydroxytetradecanoyl CoA   peroxisomal (EC 4.2.1.17, 4.2.1.74), encoded by CylT003324-RA. Reaction included by getModelFromHomology
- 3-Oxotetradecanoyl-CoA + H+ + NADH => (S)-3-Hydroxytetradecanoyl-CoA + NAD+ in the peroxisome/glyoxysome. 3 Hydroxyacyl CoA dehydrogenase  3 oxotetradecanoyl CoA   peroxisomal (EC 1.1.1.211, 1.1.1.35), encoded by CylT003324-RA. Reaction included by getModelFromHomology
- 3-Oxotetradecanoyl-CoA + CoA => Acetyl-CoA + Dodecanoyl-CoA (n-C12:0CoA) in the peroxisome/glyoxysome. Acetyl CoA C acetyltransferase  dodecanoyl   peroxisomal (EC 2.3.1.16, 2.3.1.9), encoded by CylT016500-RA. Reaction included by getModelFromHomology
- Dodecanoyl-CoA (n-C12:0CoA) + FAD => FADH2 + Trans-Dodec-2-enoyl-CoA in the peroxisome/glyoxysome. Lauroyl-CoA:(acceptor) 2,3-oxidoreductase (EC 1.3.3.6, 1.3.8.7, 1.3.8.8, 1.3.99.-, 1.3.99.3), encoded by CylT008533-RA. Reaction included by getModelFromHomology
- H2O + Trans-Dodec-2-enoyl-CoA => (S)-3-Hydroxydodecanoyl-CoA in the peroxisome/glyoxysome. 3 hydroxyacyl CoA dehydratase  3 hydroxydodecanoyl CoA   peroxisomal (EC 4.2.1.17, 4.2.1.74), encoded by CylT003324-RA. Reaction included by getModelFromHomology
- 3-Oxododecanoyl-CoA + H+ + NADH => (S)-3-Hydroxydodecanoyl-CoA + NAD+ in the peroxisome/glyoxysome. 3 hydroxyacyl CoA dehydrogenase  3 oxodecanoyl CoA   peroxisomal (EC 1.1.1.211, 1.1.1.35), encoded by CylT003324-RA. Reaction included by getModelFromHomology
- 3-Oxododecanoyl-CoA + CoA => Acetyl-CoA + Decanoyl-CoA (n-C10:0CoA) in the peroxisome/glyoxysome. Acetyl CoA C acyltransferase  decanoyl CoA   peroxisomal (EC 2.3.1.9), encoded by CylT016500-RA. Reaction included by getModelFromHomology
- Decanoyl-CoA (n-C10:0CoA) + FAD => FADH2 + Trans-Dec-2-enoyl-CoA in the peroxisome/glyoxysome. Decanoyl-CoA:(acceptor) 2,3-oxidoreductase (EC 1.3.99.3), encoded by CylT008533-RA. Reaction included by getModelFromHomology
- H2O + Trans-Dec-2-enoyl-CoA => (S)-3-Hydroxydecanoyl-CoA in the peroxisome/glyoxysome. 3 hydroxyacyl CoA dehydratase  3 hydroxydecanoyl CoA   peroxisomal (EC 4.2.1.17, 4.2.1.74), encoded by CylT003324-RA. Reaction included by getModelFromHomology
- 3-Oxodecanoyl-CoA + H+ + NADH => (S)-3-Hydroxydecanoyl-CoA + NAD+ in the peroxisome/glyoxysome. 3 hydroxyacyl CoA dehydrogenase  3 oxodecanoyl CoA   peroxisomal (EC 1.1.1.211, 1.1.1.35), encoded by CylT003324-RA. Reaction included by getModelFromHomology
- 3-Oxodecanoyl-CoA + CoA => Acetyl-CoA + Octanoyl-CoA (n-C8:0CoA) in the peroxisome/glyoxysome. Acetyl CoA C acetyltransferase  octanoyl CoA   peroxisomal (EC 2.3.1.16, 2.3.1.9), encoded by CylT016500-RA. Reaction included by getModelFromHomology
- C20:4-CoA + FAD => (2E,5Z,8Z,11Z,14Z)-eicosapentaenoyl-CoA + FADH2 in the peroxisome/glyoxysome. Acyl-CoA oxidase (20:4(5Z,8Z,11Z,14Z)), encoded by CylT008533-RA. Reaction included by getModelFromHomology
- (2E,5Z,8Z,11Z,14Z)-eicosapentaenoyl-CoA + H2O => 3-hydroxy-(5Z,8Z,11Z,14Z)-eicosatetraenoyl-CoA in the peroxisome/glyoxysome. Enoyl-CoA hydratase (20:5(2E,5Z,8Z,11Z,14Z)), encoded by CylT003324-RA. Reaction included by getModelFromHomology
- 3-hydroxy-(5Z,8Z,11Z,14Z)-eicosatetraenoyl-CoA + NAD+ => 3-oxo-(5Z,8Z,11Z,14Z)-eicosatetraenoyl-CoA + H+ + NADH in the peroxisome/glyoxysome. 3-hydroxacyl-CoA dehydrogenase (20:4 3-hydroxy-(5Z,8Z,11Z,14Z)), encoded by CylT003324-RA. Reaction included by getModelFromHomology
- 3-oxo-(5Z,8Z,11Z,14Z)-eicosatetraenoyl-CoA + CoA => (3Z,6Z,9Z,12Z)-octadecatetraenoyl-CoA + Acetyl-CoA in the peroxisome/glyoxysome. Beta-ketoacyl CoA thiolase (20:4 3-oxo-(5Z,8Z,11Z,14Z)), encoded by CylT016500-RA. Reaction included by getModelFromHomology
- (3Z,6Z,9Z,12Z)-octadecatetraenoyl-CoA => (2E,6Z,9Z,12Z)-octadecatetraenoyl-CoA in the peroxisome/glyoxysome. Delta-3(Z)-Delta-2(E)-enoyl-CoA isomerase (18:4(3Z,6Z,9Z,12Z)), encoded by CylT003324-RA. Reaction included by getModelFromHomology
- (2E,6Z,9Z,12Z)-octadecatetraenoyl-CoA + H2O => 3-hydroxy-(6Z,9Z,12Z)-octadecatrienoyl-CoA in the peroxisome/glyoxysome. Enoyl-CoA hydratase (18:4(2E,6Z,9Z,12Z)), encoded by CylT003324-RA. Reaction included by getModelFromHomology
- 3-hydroxy-(6Z,9Z,12Z)-octadecatrienoyl-CoA + NAD+ => 3-oxo-(6Z,9Z,12Z)-octadecatrienoyl-CoA + H+ + NADH in the peroxisome/glyoxysome. 3-hydroxacyl-CoA dehydrogenase (18:3 3-hydroxy-(6Z,9Z,12Z)), encoded by CylT003324-RA. Reaction included by getModelFromHomology
- 3-oxo-(6Z,9Z,12Z)-octadecatrienoyl-CoA + CoA => (4Z,7Z,10Z)-hexadecatrienoyl-CoA + Acetyl-CoA in the peroxisome/glyoxysome. Beta-ketoacyl CoA thiolase (18:3 3-oxo-(6Z,9Z,12Z)), encoded by CylT016500-RA. Reaction included by getModelFromHomology
- (4Z,7Z,10Z)-hexadecatrienoyl-CoA + FAD => (2E,4Z,7Z,10Z)-hexadecatetraenoyl-CoA + FADH2 in the peroxisome/glyoxysome. Acyl-CoA oxidase (16:3(4Z,7Z,10Z)), encoded by CylT008533-RA. Reaction included by getModelFromHomology
- (2E,4Z,7Z,10Z)-hexadecatetraenoyl-CoA + H+ + NADPH => (3E,7Z,10Z)-hexadecatrienoyl-CoA + NADP+ in the peroxisome/glyoxysome. 2,4-dienoyl-CoA reductase (NADPH) (16:4(2E,4Z,7Z,10Z)), encoded by CylT000660-RA. Reaction included by getModelFromHomology
- (3E,7Z,10Z)-hexadecatrienoyl-CoA => (2E,7Z,10Z)-hexadecatrienoyl-CoA in the peroxisome/glyoxysome. Delta-3(Z)-Delta-2(E)-enoyl-CoA isomerase (16:3(3E,7Z,10Z)), encoded by CylT003324-RA. Reaction included by getModelFromHomology
- (2E,7Z,10Z)-hexadecatrienoyl-CoA + H2O => 3-hydroxy-(7Z,10Z)-hexadecadienoyl-CoA in the peroxisome/glyoxysome. Enoyl-CoA hydratase (16:3(2E,7Z,10Z)), encoded by CylT003324-RA. Reaction included by getModelFromHomology
- 3-hydroxy-(7Z,10Z)-hexadecadienoyl-CoA + NAD+ => 3-oxo-(7Z,10Z)-hexadecadienoyl-CoA + H+ + NADH in the peroxisome/glyoxysome. 3-hydroxacyl-CoA dehydrogenase (16:2 3-hydroxy-(7Z,10Z)), encoded by CylT003324-RA. Reaction included by getModelFromHomology
- 3-oxo-(7Z,10Z)-hexadecadienoyl-CoA + CoA => (5Z,8Z)-tetradecadienoyl-CoA + Acetyl-CoA in the peroxisome/glyoxysome. Beta-ketoacyl CoA thiolase (16:2 3-oxo-(7Z,10Z)), encoded by CylT016500-RA. Reaction included by getModelFromHomology
- (5Z,8Z)-tetradecadienoyl-CoA + FAD => (2E,5Z,8Z)-tetradecatrienoyl-CoA + FADH2 in the peroxisome/glyoxysome. Acyl-CoA oxidase (14:2(5Z,8Z)), encoded by CylT008533-RA. Reaction included by getModelFromHomology
- (2E,5Z,8Z)-tetradecatrienoyl-CoA + H2O => 3-hydroxy-(5Z,8Z)-tetradecadienoyl-CoA in the peroxisome/glyoxysome. Enoyl-CoA hydratase (14:3(2E,5Z,8Z)), encoded by CylT003324-RA. Reaction included by getModelFromHomology
- 3-hydroxy-(5Z,8Z)-tetradecadienoyl-CoA + NAD+ => 3-oxo-(5Z,8Z)-tetradecadienoyl-CoA + H+ + NADH in the peroxisome/glyoxysome. 3-hydroxacyl-CoA dehydrogenase (14:2 3-hydroxy-(5Z,8Z)), encoded by CylT003324-RA. Reaction included by getModelFromHomology
- 3-oxo-(5Z,8Z)-tetradecadienoyl-CoA + CoA => (3Z,6Z)-dodecadienoyl-CoA + Acetyl-CoA in the peroxisome/glyoxysome. Beta-ketoacyl CoA thiolase (14:2 3-oxo-(5Z,8Z)), encoded by CylT016500-RA. Reaction included by getModelFromHomology
- (3Z,6Z)-dodecadienoyl-CoA => (2E,6Z)-dodecadienoyl-CoA in the peroxisome/glyoxysome. Delta-3(Z)-Delta-2(E)-enoyl-CoA isomerase (12:2(3Z,6Z)), encoded by CylT003324-RA. Reaction included by getModelFromHomology
- (2E,6Z)-dodecadienoyl-CoA + H2O => 3-hydroxy-(6Z)-dodecenoyl-CoA in the peroxisome/glyoxysome. Enoyl-CoA hydratase (12:2(2E,6Z)), encoded by CylT003324-RA. Reaction included by getModelFromHomology
- 3-hydroxy-(6Z)-dodecenoyl-CoA + NAD+ => 3-oxo-(6Z)-dodecenoyl-CoA + H+ + NADH in the peroxisome/glyoxysome. 3-hydroxacyl-CoA dehydrogenase (12:1 3-hydroxy-(6Z)), encoded by CylT003324-RA. Reaction included by getModelFromHomology
- 3-oxo-(6Z)-dodecenoyl-CoA + CoA => (4Z)-decenoyl-CoA + Acetyl-CoA in the peroxisome/glyoxysome. Beta-ketoacyl CoA thiolase (12:1 3-oxo-(6Z)), encoded by CylT016500-RA. Reaction included by getModelFromHomology
- (4Z)-decenoyl-CoA + FAD => (2E,4Z)-decadienoyl-CoA + FADH2 in the peroxisome/glyoxysome. Acyl-CoA oxidase (10:1(4Z)), encoded by CylT008533-RA. Reaction included by getModelFromHomology
- (2E,4Z)-decadienoyl-CoA + H+ + NADPH => (3E)-decenoyl-CoA + NADP+ in the peroxisome/glyoxysome. 2,4-dienoyl-CoA reductase (NADPH) (10:2(2E,4Z)), encoded by CylT000660-RA. Reaction included by getModelFromHomology
- (3E)-decenoyl-CoA => Trans-Dec-2-enoyl-CoA in the peroxisome/glyoxysome. Delta-3(Z)-Delta-2(E)-enoyl-CoA isomerase (10:1(3E)), encoded by CylT003324-RA. Reaction included by getModelFromHomology
- Cervonyl coenzyme A + FAD => (2E,4Z,7Z,10Z,13Z,16Z,19Z)-docosaheptaenoyl-CoA + FADH2 in the peroxisome/glyoxysome. Acyl-CoA oxidase (22:6(4Z,7Z,10Z,13Z,16Z,19Z)), encoded by CylT008533-RA. Reaction included by getModelFromHomology
- (2E,4Z,7Z,10Z,13Z,16Z,19Z)-docosaheptaenoyl-CoA + H+ + NADPH => (3E,7Z,10Z,13Z,16Z,19Z)-docosahexaenoyl-CoA + NADP+ in the peroxisome/glyoxysome. 2,4-dienoyl-CoA reductase (NADPH) (22:7(2E,4Z,7Z,10Z,13Z,16Z,19Z)), encoded by CylT000660-RA. Reaction included by getModelFromHomology
- (3E,7Z,10Z,13Z,16Z,19Z)-docosahexaenoyl-CoA => (2E,7Z,10Z,13Z,16Z,19Z)-docosahexaenoyl-CoA in the peroxisome/glyoxysome. Delta-3(Z)-Delta-2(E)-enoyl-CoA isomerase (22:6(3E,7Z,10Z,13Z,16Z,19Z)), encoded by CylT003324-RA. Reaction included by getModelFromHomology
- (2E,7Z,10Z,13Z,16Z,19Z)-docosahexaenoyl-CoA + H2O => 3-hydroxy-(7Z,10Z,13Z,16Z,19Z)-docosapentaenoyl-CoA in the peroxisome/glyoxysome. Enoyl-CoA hydratase (22:6(2E,7Z,10Z,13Z,16Z,19Z)), encoded by CylT003324-RA. Reaction included by getModelFromHomology
- 3-hydroxy-(7Z,10Z,13Z,16Z,19Z)-docosapentaenoyl-CoA + NAD+ => 3-oxo-(7Z,10Z,13Z,16Z,19Z)-docosapentaenoyl-CoA + H+ + NADH in the peroxisome/glyoxysome. 3-hydroxacyl-CoA dehydrogenase (22:5 3-hydroxy-(7Z,10Z,13Z,16Z,19Z)), encoded by CylT003324-RA. Reaction included by getModelFromHomology
- 3-oxo-(7Z,10Z,13Z,16Z,19Z)-docosapentaenoyl-CoA + CoA => Acetyl-CoA + Timnodonyl coenzyme A in the peroxisome/glyoxysome. Beta-ketoacyl CoA thiolase (22:5 3-oxo-(7Z,10Z,13Z,16Z,19Z)), encoded by CylT016500-RA. Reaction included by getModelFromHomology
- FAD + Timnodonyl coenzyme A => (2E,5Z,8Z,11Z,14Z,17Z)-eicosahexaenoyl-CoA + FADH2 in the peroxisome/glyoxysome. Acyl-CoA oxidase (20:5(5Z,8Z,11Z,14Z,17Z)), encoded by CylT008533-RA. Reaction included by getModelFromHomology
- (2E,5Z,8Z,11Z,14Z,17Z)-eicosahexaenoyl-CoA + H2O => 3-hydroxy-(5Z,8Z,11Z,14Z,17Z)-eicosapentaenoyl-CoA in the peroxisome/glyoxysome. Enoyl-CoA hydratase (20:6(2E,5Z,8Z,11Z,14Z,17Z)), encoded by CylT003324-RA. Reaction included by getModelFromHomology
- 3-hydroxy-(5Z,8Z,11Z,14Z,17Z)-eicosapentaenoyl-CoA + NAD+ => 3-oxo-(5Z,8Z,11Z,14Z,17Z)-eicosapentaenoyl-CoA + H+ + NADH in the peroxisome/glyoxysome. 3-hydroxacyl-CoA dehydrogenase (20:5 3-hydroxy-(5Z,8Z,11Z,14Z,17Z)), encoded by CylT003324-RA. Reaction included by getModelFromHomology
- 3-oxo-(5Z,8Z,11Z,14Z,17Z)-eicosapentaenoyl-CoA + CoA => (3Z,6Z,9Z,12Z,15Z)-octadecapentaenoyl-CoA + Acetyl-CoA in the peroxisome/glyoxysome. Beta-ketoacyl CoA thiolase (20:5 3-oxo-(5Z,8Z,11Z,14Z,17Z)), encoded by CylT016500-RA. Reaction included by getModelFromHomology
- (3Z,6Z,9Z,12Z,15Z)-octadecapentaenoyl-CoA => (2E,6Z,9Z,12Z,15Z)-octadecapentaenoyl-CoA in the peroxisome/glyoxysome. Delta-3(Z)-Delta-2(E)-enoyl-CoA isomerase (18:5(3Z,6Z,9Z,12Z,15Z)), encoded by CylT003324-RA. Reaction included by getModelFromHomology
- (2E,6Z,9Z,12Z,15Z)-octadecapentaenoyl-CoA + H2O => 3-hydroxy-(6Z,9Z,12Z,15Z)-octadecatetraenoyl-CoA in the peroxisome/glyoxysome. Enoyl-CoA hydratase (18:5(2E,6Z,9Z,12Z,15Z)), encoded by CylT003324-RA. Reaction included by getModelFromHomology
- 3-hydroxy-(6Z,9Z,12Z,15Z)-octadecatetraenoyl-CoA + NAD+ => 3-oxo-(6Z,9Z,12Z,15Z)-octadecatetraenoyl-CoA + H+ + NADH in the peroxisome/glyoxysome. 3-hydroxacyl-CoA dehydrogenase (18:4 3-hydroxy-(6Z,9Z,12Z,15Z)), encoded by CylT003324-RA. Reaction included by getModelFromHomology
- 3-oxo-(6Z,9Z,12Z,15Z)-octadecatetraenoyl-CoA + CoA => (4Z,7Z,10Z,13Z)-hexadecatetraenoyl-CoA + Acetyl-CoA in the peroxisome/glyoxysome. Beta-ketoacyl CoA thiolase (18:4 3-oxo-(6Z,9Z,12Z,15Z)), encoded by CylT016500-RA. Reaction included by getModelFromHomology
- (4Z,7Z,10Z,13Z)-hexadecatetraenoyl-CoA + FAD => (2E,4Z,7Z,10Z,13Z)-hexadecapentaenoyl-CoA + FADH2 in the peroxisome/glyoxysome. Acyl-CoA oxidase (16:4(4Z,7Z,10Z,13Z)), encoded by CylT008533-RA. Reaction included by getModelFromHomology
- (2E,4Z,7Z,10Z,13Z)-hexadecapentaenoyl-CoA + H+ + NADPH => (3E,7Z,10Z,13Z)-hexadecatetraenoyl-CoA + NADP+ in the peroxisome/glyoxysome. 2,4-dienoyl-CoA reductase (NADPH) (16:5(2E,4Z,7Z,10Z,13Z)), encoded by CylT000660-RA. Reaction included by getModelFromHomology
- (3E,7Z,10Z,13Z)-hexadecatetraenoyl-CoA => (2E,7Z,10Z,13Z)-hexadecatetraenoyl-CoA in the peroxisome/glyoxysome. Delta-3(Z)-Delta-2(E)-enoyl-CoA isomerase (16:4(3E,7Z,10Z,13Z)), encoded by CylT003324-RA. Reaction included by getModelFromHomology
- (2E,7Z,10Z,13Z)-hexadecatetraenoyl-CoA + H2O => 3-hydroxy-(7Z,10Z,13Z)-hexadecatrienoyl-CoA in the peroxisome/glyoxysome. Enoyl-CoA hydratase (16:4(2E,7Z,10Z,13Z)), encoded by CylT003324-RA. Reaction included by getModelFromHomology
- 3-hydroxy-(7Z,10Z,13Z)-hexadecatrienoyl-CoA + NAD+ => 3-oxo-(7Z,10Z,13Z)-hexadecatrienoyl-CoA + H+ + NADH in the peroxisome/glyoxysome. 3-hydroxacyl-CoA dehydrogenase (16:3 3-hydroxy-(7Z,10Z,13Z)), encoded by CylT003324-RA. Reaction included by getModelFromHomology
- 3-oxo-(7Z,10Z,13Z)-hexadecatrienoyl-CoA + CoA => (5Z,8Z,11Z)-tetradecatrienoyl-CoA + Acetyl-CoA in the peroxisome/glyoxysome. Beta-ketoacyl CoA thiolase (16:3 3-oxo-(7Z,10Z,13Z)), encoded by CylT016500-RA. Reaction included by getModelFromHomology
- (5Z,8Z,11Z)-tetradecatrienoyl-CoA + FAD => (2E,5Z,8Z,11Z)-tetradecatetraenoyl-CoA + FADH2 in the peroxisome/glyoxysome. Acyl-CoA oxidase (14:3(5Z,8Z,11Z)), encoded by CylT008533-RA. Reaction included by getModelFromHomology
- (2E,5Z,8Z,11Z)-tetradecatetraenoyl-CoA + H2O => 3-hydroxy-(5Z,8Z,11Z)-tetradecatrienoyl-CoA in the peroxisome/glyoxysome. Enoyl-CoA hydratase (14:4(2E,5Z,8Z,11Z)), encoded by CylT003324-RA. Reaction included by getModelFromHomology
- 3-hydroxy-(5Z,8Z,11Z)-tetradecatrienoyl-CoA + NAD+ => 3-oxo-(5Z,8Z,11Z)-tetradecatrienoyl-CoA + H+ + NADH in the peroxisome/glyoxysome. 3-hydroxacyl-CoA dehydrogenase (14:3 3-hydroxy-(5Z,8Z,11Z)), encoded by CylT003324-RA. Reaction included by getModelFromHomology
- 3-oxo-(5Z,8Z,11Z)-tetradecatrienoyl-CoA + CoA => (3Z,6Z,9Z)-dodecatrienoyl-CoA + Acetyl-CoA in the peroxisome/glyoxysome. Beta-ketoacyl CoA thiolase (14:3 3-oxo-(5Z,8Z,11Z)), encoded by CylT016500-RA. Reaction included by getModelFromHomology
- (3Z,6Z,9Z)-dodecatrienoyl-CoA => (2E,6Z,9Z)-dodecatrienoyl-CoA in the peroxisome/glyoxysome. Delta-3(Z)-Delta-2(E)-enoyl-CoA isomerase (12:3(3Z,6Z,9Z)), encoded by CylT003324-RA. Reaction included by getModelFromHomology
- (2E,6Z,9Z)-dodecatrienoyl-CoA + H2O => 3-hydroxy-(6Z,9Z)-dodecadienoyl-CoA in the peroxisome/glyoxysome. Enoyl-CoA hydratase (12:3(2E,6Z,9Z)), encoded by CylT003324-RA. Reaction included by getModelFromHomology
- 3-hydroxy-(6Z,9Z)-dodecadienoyl-CoA + NAD+ => 3-oxo-(6Z,9Z)-dodecadienoyl-CoA + H+ + NADH in the peroxisome/glyoxysome. 3-hydroxacyl-CoA dehydrogenase (12:2 3-hydroxy-(6Z,9Z)), encoded by CylT003324-RA. Reaction included by getModelFromHomology
- 3-oxo-(6Z,9Z)-dodecadienoyl-CoA + CoA => (4Z,7Z)-decadienoyl-CoA + Acetyl-CoA in the peroxisome/glyoxysome. Beta-ketoacyl CoA thiolase (12:2 3-oxo-(6Z,9Z)), encoded by CylT016500-RA. Reaction included by getModelFromHomology
- (4Z,7Z)-decadienoyl-CoA + FAD => (2E,4Z,7Z)-decatrienoyl-CoA + FADH2 in the peroxisome/glyoxysome. Acyl-CoA oxidase (10:2(4Z,7Z)), encoded by CylT008533-RA. Reaction included by getModelFromHomology
- (2E,4Z,7Z)-decatrienoyl-CoA + H+ + NADPH => (3E,7Z)-decadienoyl-CoA + NADP+ in the peroxisome/glyoxysome. 2,4-dienoyl-CoA reductase (NADPH) (10:3(2E,4Z,7Z)), encoded by CylT000660-RA. Reaction included by getModelFromHomology
- (3E,7Z)-decadienoyl-CoA => (2E,7Z)-decadienoyl-CoA in the peroxisome/glyoxysome. Delta-3(Z)-Delta-2(E)-enoyl-CoA isomerase (10:2(3E,7Z)), encoded by CylT003324-RA. Reaction included by getModelFromHomology
- (2E,7Z)-decadienoyl-CoA + H2O => 3-hydroxy-(7Z)-decenoyl-CoA in the peroxisome/glyoxysome. Enoyl-CoA hydratase (10:2(2E,7Z)), encoded by CylT003324-RA. Reaction included by getModelFromHomology
- 3-hydroxy-(7Z)-decenoyl-CoA + NAD+ => 3-oxo-(7Z)-decenoyl-CoA + H+ + NADH in the peroxisome/glyoxysome. 3-hydroxacyl-CoA dehydrogenase (10:1 3-hydroxy-(7Z)), encoded by CylT003324-RA. Reaction included by getModelFromHomology
- 3-oxo-(7Z)-decenoyl-CoA + CoA => (5Z)-octenoyl-CoA + Acetyl-CoA in the peroxisome/glyoxysome. Beta-ketoacyl CoA thiolase (10:1 3-oxo-(7Z)), encoded by CylT016500-RA. Reaction included by getModelFromHomology
- CoA + Octadecenoyl carnitine <=> L-Carnitine + Octadecenoyl-CoA (n-C18:1CoA) in the cytosol. Carnitine octadecenoyl transferase, encoded by CylT018184-RA or CylT026031-RA. Reaction included by getModelFromHomology
- CoA + L-Palmitoylcarnitine <=> L-Carnitine + Palmitoyl-CoA (n-C16:0CoA) in the cytosol. Carnitine O-palmitoyltransferase (EC 2.3.1.21), encoded by CylT018184-RA or CylT026031-RA. Reaction included by getModelFromHomology
- CoA + Stearoylcarnitine <=> L-Carnitine + Octadecanoyl-coa in the cytosol. Carnitine acyltransferase (C18:0), encoded by CylT018184-RA or CylT026031-RA. Reaction included by getModelFromHomology
- CoA + Linoleyl carnitine <=> L-Carnitine + Linoleic coenzyme A in the cytosol. Carnitine O-palmitoyltransferase, encoded by CylT018184-RA or CylT026031-RA. Reaction included by getModelFromHomology
- CoA + Gamma-linolenyl carnitine <=> Gamma-linolenoyl-CoA + L-Carnitine in the cytosol. Carnitine O-palmitoyltransferase, encoded by CylT018184-RA or CylT026031-RA. Reaction included by getModelFromHomology
- Alpha-Linolenoyl-CoA + L-Carnitine <=> Alpha-linolenyl carnitine + CoA in the cytosol. Carnitine O-palmitoyltransferase, encoded by CylT018184-RA or CylT026031-RA. Reaction included by getModelFromHomology
- CoA + Tetradecanoyl carnitine <=> L-Carnitine + Tetradecanoyl-CoA (n-C14:0CoA) in the cytosol. Carnitine O-palmitoyltransferase, encoded by CylT018184-RA or CylT026031-RA. Reaction included by getModelFromHomology
- CoA + Hexadecenoyl carnitine <=> Hexadecenoyl-CoA (n-C16:1CoA) + L-Carnitine in the cytosol. Carnitine O-palmitoyltransferase, encoded by CylT018184-RA or CylT026031-RA. Reaction included by getModelFromHomology
- (9Z,12Z)-hexadecadienoyl-l-carnitine + CoA <=> (9Z,12Z)-hexadecadienyl-CoA + L-Carnitine in the cytosol. Carnitine acyltransferase (C16:2(9Z,12Z)), encoded by CylT018184-RA or CylT026031-RA. Reaction included by getModelFromHomology
- (6Z,9Z,12Z)-hexadecatrienoyl-CoA (C16:3) + L-Carnitine <=> (6Z,9Z,12Z)-hexadecatrienoyl-l-carnitine + CoA in the cytosol. Carnitine acyltransferase (C16:3(6Z,9Z,12Z)), encoded by CylT018184-RA or CylT026031-RA. Reaction included by getModelFromHomology
- (6Z,9Z,12Z,15Z)-hexadecatetraenoyl-CoA (C16:4) + L-Carnitine <=> (6Z,9Z,12Z,15Z)-hexadecatetrenoyl-l-carnitine + CoA in the cytosol. Carnitine acyltransferase (C16:4(6Z,9Z,12Z,15Z)), encoded by CylT018184-RA or CylT026031-RA. Reaction included by getModelFromHomology
- Acetyl-CoA + L-Carnitine <=> CoA + O Acetylcarnitine C9H17NO4 in the cytosol. Carnitine O acetyltransferase (EC 2.3.1.7), encoded by CylT018184-RA or CylT026031-RA. Reaction included by getModelFromHomology
- CoA + L-octanoylcarnitine <=> L-Carnitine + Octanoyl-CoA (n-C8:0CoA) in the mitochondria. Carnitine acyltransferase II (Octanoyl-CoA forming), encoded by CylT008413-RA or CylT010513-RA or CylT024960-RA. Reaction included by getModelFromHomology
- Acetyl-CoA + L-Carnitine <=> CoA + O Acetylcarnitine C9H17NO4 in the mitochondria. Carnitine O aceyltransferase  mitochondrial (EC 2.3.1.7), encoded by CylT008413-RA or CylT010513-RA or CylT024960-RA. Reaction included by getModelFromHomology
- (5Z)-octenoyl-CoA + L-Carnitine <=> (5Z)-octenoyl-l-carnitine + CoA in the mitochondria. Carnitine acyltransferase II (5Z-octenoyl-CoA forming), encoded by CylT008413-RA or CylT010513-RA or CylT024960-RA. Reaction included by getModelFromHomology
- CoA + Octadecenoyl carnitine <=> L-Carnitine + Octadecenoyl-CoA (n-C18:1CoA) in the mitochondria. Carnitine octadecenoyl transferase, encoded by CylT008413-RA or CylT010513-RA or CylT024960-RA. Reaction included by getModelFromHomology
- CoA + L-Palmitoylcarnitine <=> L-Carnitine + Palmitoyl-CoA (n-C16:0CoA) in the mitochondria. C160 transport into the mitochondria (EC 2.3.1.21), encoded by CylT008413-RA or CylT010513-RA or CylT024960-RA. Reaction included by getModelFromHomology
- CoA + Stearoylcarnitine <=> L-Carnitine + Octadecanoyl-coa in the mitochondria. Carnitine acyltransferase II (octadecanoyl-CoA forming), encoded by CylT008413-RA or CylT010513-RA or CylT024960-RA. Reaction included by getModelFromHomology
- CoA + Linoleyl carnitine <=> L-Carnitine + Linoleic coenzyme A in the mitochondria. Carnitine transferase, encoded by CylT008413-RA or CylT010513-RA or CylT024960-RA. Reaction included by getModelFromHomology
- CoA + Gamma-linolenyl carnitine <=> Gamma-linolenoyl-CoA + L-Carnitine in the mitochondria. Carnitine transferase, encoded by CylT008413-RA or CylT010513-RA or CylT024960-RA. Reaction included by getModelFromHomology
- Alpha-Linolenoyl-CoA + L-Carnitine <=> Alpha-linolenyl carnitine + CoA in the mitochondria. Carnitine transferase, encoded by CylT008413-RA or CylT010513-RA or CylT024960-RA. Reaction included by getModelFromHomology
- CoA + Tetradecanoyl carnitine <=> L-Carnitine + Tetradecanoyl-CoA (n-C14:0CoA) in the mitochondria. Carnitine transferase, encoded by CylT008413-RA or CylT010513-RA or CylT024960-RA. Reaction included by getModelFromHomology
- CoA + Hexadecenoyl carnitine <=> Hexadecenoyl-CoA (n-C16:1CoA) + L-Carnitine in the mitochondria. C161 transport into the mitochondria, encoded by CylT008413-RA or CylT010513-RA or CylT024960-RA. Reaction included by getModelFromHomology
- (9Z,12Z)-hexadecadienoyl-l-carnitine + CoA <=> (9Z,12Z)-hexadecadienyl-CoA + L-Carnitine in the mitochondria. Carnitine acyltransferase II ((9Z,12Z)-hexadecadienoyl-CoA forming), encoded by CylT008413-RA or CylT010513-RA or CylT024960-RA. Reaction included by getModelFromHomology
- (6Z,9Z,12Z)-hexadecatrienoyl-CoA (C16:3) + L-Carnitine <=> (6Z,9Z,12Z)-hexadecatrienoyl-l-carnitine + CoA in the mitochondria. Carnitine acyltransferase II ((6Z,9Z,12Z)-hexadecatrienoyl-CoA forming), encoded by CylT008413-RA or CylT010513-RA or CylT024960-RA. Reaction included by getModelFromHomology
- (6Z,9Z,12Z,15Z)-hexadecatetraenoyl-CoA (C16:4) + L-Carnitine <=> (6Z,9Z,12Z,15Z)-hexadecatetrenoyl-l-carnitine + CoA in the mitochondria. Carnitine acyltransferase II ((6Z,9Z,12Z,15Z)-hexadecatetrenoyl-CoA forming), encoded by CylT008413-RA or CylT010513-RA or CylT024960-RA. Reaction included by getModelFromHomology
- CoA + Heptanoyl-l-carnitine <=> Heptanoyl-COA + L-Carnitine in the mitochondria. Carnitine acyltransferase II (C7:0)-CoA forming), encoded by CylT008413-RA or CylT010513-RA or CylT024960-RA. Reaction included by getModelFromHomology
- (2E)-hexadecenoyl-l-carnitine + CoA <=> L-Carnitine + Trans-Hexadec-2-enoyl-CoA in the mitochondria. Carnitine acyltransferase II (C16:1(2E))-CoA forming), encoded by CylT008413-RA or CylT010513-RA or CylT024960-RA. Reaction included by getModelFromHomology
- Butanoyl-CoA + FAD => Crotonoyl-CoA + FADH2 in the mitochondria. Acyl-CoA dehydrogenase (butanoyl-CoA), mitochondrial (EC 1.3.3.6, 1.3.8.1, 1.3.8.7), encoded by CylT004946-RA or CylT005381-RA or CylT007523-RA or CylT007659-RA or CylT013138-RA or CylT013192-RA.
- Crotonoyl-CoA + H2O => (S)-3-Hydroxybutanoyl-CoA in the mitochondria. 3-Hydroxybutanoyl-CoA hydro-lyase, mitochondria (EC 4.2.1.150, 4.2.1.17, 4.2.1.55), encoded by CylT003241-RA or CylT004941-RA or CylT007175-RA or CylT011443-RA or CylT013042-RA or CylT019833-RA or CylT030153-RA. Reaction included by getModelFromHomology
- (S)-3-Hydroxybutanoyl-CoA + NAD+ => Acetoacetyl-CoA + H+ + NADH in the mitochondria. 3-Hydroxybutanoyl-CoA:NAD+ oxidoreductase, mitochondria (EC 1.1.1.35), encoded by CylT001314-RA.
- Acetoacetyl-CoA + CoA <=> 2 Acetyl-CoA in the mitochondria. Acetyl CoA C acetyltransferase  mitochondrial (EC 2.3.1.9), encoded by CylT004197-RA or CylT004896-RA or CylT007141-RA or CylT007153-RA or CylT011350-RA or CylT011612-RA or CylT013375-RA. Reaction included by getModelFromHomology
- Acetoacetyl-CoA + H+ + NADH => (S)-3-Hydroxybutanoyl-CoA + NAD+ in the mitochondria. 3-Hydroxybutanoyl-CoA:NAD+ oxidoreductase, mitochondria (EC 1.1.1.35), encoded by CylT007607-RA or CylT007777-RA or CylT010871-RA or CylT013040-RA. Reaction included by getModelFromHomology

Genes: CylT005000-RA, CylT005003-RA, CylT007229-RA, CylT008810-RA, CylT011313-RA, CylT013095-RA, CylT022379-RA, CylT008533-RA, CylT003324-RA, CylT016500-RA, CylT000660-RA, CylT018184-RA, CylT026031-RA, CylT008413-RA, CylT010513-RA, CylT024960-RA, CylT003241-RA, CylT004941-RA, CylT007175-RA, CylT011443-RA, CylT013042-RA, CylT019833-RA, CylT030153-RA, CylT004197-RA, CylT004896-RA, CylT007141-RA, CylT007153-RA, CylT011350-RA, CylT011612-RA, CylT013375-RA, CylT007607-RA, CylT007777-RA, CylT010871-RA, CylT013040-RA, CylT004946-RA, CylT005381-RA, CylT007523-RA, CylT007659-RA, CylT013138-RA, CylT013192-RA, CylT001314-RA